A KEGG organism pathway
Organism: Rhizobium sp. 11515TR (Prokaryotes > Bacteria > Alphaproteobacteria > Rhizobium)
The steps and any description are KEGG's general ones. This genome's genes are matched to them by orthology.

## Interactions and regulation (reference wiring, genes placed by orthology)
CKA34_00800 [acrA] group (CKA34_00800 [acrA], CKA34_14575 [acrA], CKA34_16695 [acrA], CKA34_31475 [acrA], CKA34_32130 [acrA], CKA34_32970 [acrA]) binds CKA34_00805 [acrB] group (CKA34_00805 [acrB], CKA34_14570 [acrB], CKA34_16700 [acrB], CKA34_31470 [acrB], CKA34_32135 [acrB], CKA34_32975 [acrB]).
lpxA activates KDO2-lipid A.

## Genes
CKA34_16380: phosphoethanolamine transferase [K03760; EC 2.7.8.43]
CKA34_10315: N-acetylmuramoyl-L-alanine amidase [K01448; EC 3.5.1.28]
CKA34_08615: serine peptidase [K04771; EC 3.4.21.107]
CKA34_14460: serine protease [K04771; EC 3.4.21.107]
CKA34_23215: serine protease [K04771; EC 3.4.21.107]
CKA34_00800: efflux transporter periplasmic adaptor subunit [K03585]
CKA34_14575: efflux transporter periplasmic adaptor subunit [K03585]
CKA34_16695: efflux transporter periplasmic adaptor subunit [K03585]
CKA34_31475: efflux transporter periplasmic adaptor subunit [K03585]
CKA34_32130: efflux transporter periplasmic adaptor subunit [K03585]
CKA34_32970: efflux transporter periplasmic adaptor subunit [K03585]
CKA34_00805: hydrophobe/amphiphile efflux-1 family RND transporter [K18138]
CKA34_14570: multidrug transporter AcrB [K18138]
CKA34_16700: ABC transporter permease [K18138]
CKA34_31470: multidrug efflux protein [K18138]
CKA34_32135: hydrophobe/amphiphile efflux-1 family RND transporter [K18138]
CKA34_32975: RND transporter [K18138]
lpxA (CKA34_11990): acyl-[acyl-carrier-protein]--UDP-N-acetylglucosamine O-acyltransferase [K00677; EC 2.3.1.129]
CKA34_17580: hypothetical protein [K14205; EC 2.3.2.3]

The pathway described above: Cationic antimicrobial peptide (CAMP) resistance - Rhizobium sp. 11515TR
KEGG pathway rhr01503
Class: Human Diseases > Drug resistance: antimicrobial

Cationic antimicrobial peptides (CAMPs) play an important role in host defense against microbial infection and are key components of the innate immune response. These are found among all classes of life ranging from prokaryotes to humans. In addition to the natural peptides, thousands of synthetic variants have been produced. CAMPs weaken the integrity of the bacterial inner and outer membranes and subsequently kill bacterial cells. On the other hand, bacteria have developed a number of mechanisms against CAMPs. These resistance mechanisms include decreased affinity to CAMPs by substitution of anionic cell surface constituents with cationic molecules; biosynthesis and crosslinking of cell envelope components; external trapping mechanisms that bind or neutralize the CAMPs by direct secretion of proteins, or the release of CAMPs binding molecules from the host cell surface; membrane efflux pumps; and production of peptidases.
